# Metabolic pathways - Sphingomicrobium maritimum (part 1 of 3)
KEGG pathway smat01100
Organism: Sphingomicrobium maritimum (Prokaryotes > Bacteria > Alphaproteobacteria > Sphingomicrobium)
Projected from a reference pathway through KEGG orthologs, so not all of it need apply to this organism.
Only part of this genome's gene assignments is listed here.
Class: Pathway map

## Fatty acid biosynthesis, elongation (module M00083, complete in this genome)
(1) Acetyl-[acyl-carrier protein] + Malonyl-[acyl-carrier protein] <=> Acetoacetyl-[acp]. Acetyl-[acyl-carrier protein] + Malonyl-[acyl-carrier protein] <=> Acetoacetyl-[acp] + CO2 + Acyl-carrier protein (R04355, EC 2.3.1.179). Catalysed by 3-oxoacyl-[acyl-carrier-protein] synthase II: fabF (WJT74_02735).
(2) Acetoacetyl-[acp] <=> (3R)-3-Hydroxybutanoyl-[acyl-carrier protein]. (3R)-3-Hydroxybutanoyl-[acyl-carrier protein] + NADP+ <=> Acetoacetyl-[acp] + NADPH + H+ (R04533, EC 1.1.1.100). Catalysed by 3-oxoacyl-[acyl-carrier protein] reductase: fabG (WJT74_06780).
(3) (3R)-3-Hydroxybutanoyl-[acyl-carrier protein] <=> But-2-enoyl-[acyl-carrier protein]. (3R)-3-Hydroxybutanoyl-[acyl-carrier protein] <=> But-2-enoyl-[acyl-carrier protein] + H2O (R04428, EC 4.2.1.59). Catalysed by 3-hydroxyacyl-[acyl-carrier-protein] dehydratase: fabZ (WJT74_04915).
(4) But-2-enoyl-[acyl-carrier protein] <=> Butyryl-[acp]. Butyryl-[acp] + NAD+ <=> But-2-enoyl-[acyl-carrier protein] + NADH + H+ (R04429, EC 1.3.1.9). Catalysed by enoyl-[acyl-carrier protein] reductase I: fabI (WJT74_00565). Alternatively: Butyryl-[acp] + NADP+ <=> But-2-enoyl-[acyl-carrier protein] + NADPH + H+ (R04430, EC 1.3.1.10). Catalysed by enoyl-[acyl-carrier protein] reductase I: fabI.
(5) Butyryl-[acp] + Malonyl-[acyl-carrier protein] <=> 3-Oxohexanoyl-[acp]. Butyryl-[acp] + Malonyl-[acyl-carrier protein] <=> 3-Oxohexanoyl-[acp] + CO2 + Acyl-carrier protein (R04952, EC 2.3.1.179). Catalysed by 3-oxoacyl-[acyl-carrier-protein] synthase II: fabF.
(6) 3-Oxohexanoyl-[acp] <=> (3R)-3-Hydroxyhexanoyl-[acyl-carrier protein]. (3R)-3-Hydroxyhexanoyl-[acyl-carrier protein] + NADP+ <=> 3-Oxohexanoyl-[acp] + NADPH + H+ (R04953, EC 1.1.1.100). Catalysed by 3-oxoacyl-[acyl-carrier protein] reductase: fabG.
(7) (3R)-3-Hydroxyhexanoyl-[acyl-carrier protein] <=> trans-Hex-2-enoyl-[acp]. (3R)-3-Hydroxyhexanoyl-[acyl-carrier protein] <=> trans-Hex-2-enoyl-[acp] + H2O (R04954, EC 4.2.1.59). Catalysed by 3-hydroxyacyl-[acyl-carrier-protein] dehydratase: fabZ.
(8) trans-Hex-2-enoyl-[acp] <=> Hexanoyl-[acp]. Hexanoyl-[acp] + NAD+ <=> trans-Hex-2-enoyl-[acp] + NADH + H+ (R04955, EC 1.3.1.9). Catalysed by enoyl-[acyl-carrier protein] reductase I: fabI. Alternatively: Hexanoyl-[acp] + NADP+ <=> trans-Hex-2-enoyl-[acp] + NADPH + H+ (R04956, EC 1.3.1.10). Catalysed by enoyl-[acyl-carrier protein] reductase I: fabI.
(9) Hexanoyl-[acp] + Malonyl-[acyl-carrier protein] <=> 3-Oxooctanoyl-[acp]. Hexanoyl-[acp] + Malonyl-[acyl-carrier protein] <=> 3-Oxooctanoyl-[acp] + CO2 + Acyl-carrier protein (R04957, EC 2.3.1.179). Catalysed by 3-oxoacyl-[acyl-carrier-protein] synthase II: fabF.
(10) 3-Oxooctanoyl-[acp] <=> (3R)-3-Hydroxyoctanoyl-[acyl-carrier protein]. (3R)-3-Hydroxyoctanoyl-[acyl-carrier protein] + NADP+ <=> 3-Oxooctanoyl-[acp] + NADPH + H+ (R04536, EC 1.1.1.100). Catalysed by 3-oxoacyl-[acyl-carrier protein] reductase: fabG.
(11) (3R)-3-Hydroxyoctanoyl-[acyl-carrier protein] <=> trans-Oct-2-enoyl-[acp]. (3R)-3-Hydroxyoctanoyl-[acyl-carrier protein] <=> trans-Oct-2-enoyl-[acp] + H2O (R04537, EC 4.2.1.59). Catalysed by 3-hydroxyacyl-[acyl-carrier-protein] dehydratase: fabZ.
(12) trans-Oct-2-enoyl-[acp] <=> Octanoyl-[acp]. Octanoyl-[acp] + NAD+ <=> trans-Oct-2-enoyl-[acp] + NADH + H+ (R04958, EC 1.3.1.9). Catalysed by enoyl-[acyl-carrier protein] reductase I: fabI. Alternatively: Octanoyl-[acp] + NADP+ <=> trans-Oct-2-enoyl-[acp] + NADPH + H+ (R04959, EC 1.3.1.10). Catalysed by enoyl-[acyl-carrier protein] reductase I: fabI.
(13) Octanoyl-[acp] + Malonyl-[acyl-carrier protein] <=> 3-Oxodecanoyl-[acp]. Octanoyl-[acp] + Malonyl-[acyl-carrier protein] <=> 3-Oxodecanoyl-[acp] + CO2 + Acyl-carrier protein (R04960, EC 2.3.1.179). Catalysed by 3-oxoacyl-[acyl-carrier-protein] synthase II: fabF.
(14) 3-Oxodecanoyl-[acp] <=> (3R)-3-Hydroxydecanoyl-[acyl-carrier protein]. (3R)-3-Hydroxydecanoyl-[acyl-carrier protein] + NADP+ <=> 3-Oxodecanoyl-[acp] + NADPH (R04534, EC 1.1.1.100). Catalysed by 3-oxoacyl-[acyl-carrier protein] reductase: fabG.
(15) (3R)-3-Hydroxydecanoyl-[acyl-carrier protein] <=> trans-Dec-2-enoyl-[acp]. (3R)-3-Hydroxydecanoyl-[acyl-carrier protein] <=> trans-Dec-2-enoyl-[acp] + H2O (R04535, EC 4.2.1.59). Catalysed by 3-hydroxyacyl-[acyl-carrier-protein] dehydratase: fabZ.
(16) trans-Dec-2-enoyl-[acp] <=> Decanoyl-[acp]. Decanoyl-[acp] + NAD+ <=> trans-Dec-2-enoyl-[acp] + NADH + H+ (R04961, EC 1.3.1.9). Catalysed by enoyl-[acyl-carrier protein] reductase I: fabI. Alternatively: Decanoyl-[acp] + NADP+ <=> trans-Dec-2-enoyl-[acp] + NADPH + H+ (R04962, EC 1.3.1.10). Catalysed by enoyl-[acyl-carrier protein] reductase I: fabI.
(17) Decanoyl-[acp] + Malonyl-[acyl-carrier protein] <=> 3-Oxododecanoyl-[acp]. Decanoyl-[acp] + Malonyl-[acyl-carrier protein] <=> 3-Oxododecanoyl-[acp] + CO2 + Acyl-carrier protein (R04963, EC 2.3.1.179). Catalysed by 3-oxoacyl-[acyl-carrier-protein] synthase II: fabF.
(18) 3-Oxododecanoyl-[acp] <=> (3R)-3-Hydroxydodecanoyl-[acyl-carrier protein]. (3R)-3-Hydroxydodecanoyl-[acyl-carrier protein] + NADP+ <=> 3-Oxododecanoyl-[acp] + NADPH + H+ (R04964, EC 1.1.1.100). Catalysed by 3-oxoacyl-[acyl-carrier protein] reductase: fabG.
(19) (3R)-3-Hydroxydodecanoyl-[acyl-carrier protein] <=> trans-Dodec-2-enoyl-[acp]. (3R)-3-Hydroxydodecanoyl-[acyl-carrier protein] <=> trans-Dodec-2-enoyl-[acp] + H2O (R04965, EC 4.2.1.59). Catalysed by 3-hydroxyacyl-[acyl-carrier-protein] dehydratase: fabZ.
(20) trans-Dodec-2-enoyl-[acp] <=> Dodecanoyl-[acyl-carrier protein]. Dodecanoyl-[acyl-carrier protein] + NAD+ <=> trans-Dodec-2-enoyl-[acp] + NADH + H+ (R04724, EC 1.3.1.9). Catalysed by enoyl-[acyl-carrier protein] reductase I: fabI. Alternatively: Dodecanoyl-[acyl-carrier protein] + NADP+ <=> trans-Dodec-2-enoyl-[acp] + NADPH + H+ (R04725, EC 1.3.1.10). Catalysed by enoyl-[acyl-carrier protein] reductase I: fabI.
(21) Dodecanoyl-[acyl-carrier protein] + Malonyl-[acyl-carrier protein] <=> 3-Oxotetradecanoyl-[acp]. Dodecanoyl-[acyl-carrier protein] + Malonyl-[acyl-carrier protein] <=> 3-Oxotetradecanoyl-[acp] + CO2 + Acyl-carrier protein (R04726, EC 2.3.1.179). Catalysed by 3-oxoacyl-[acyl-carrier-protein] synthase II: fabF.
(22) 3-Oxotetradecanoyl-[acp] <=> (3R)-3-Hydroxytetradecanoyl-[acyl-carrier protein]. (3R)-3-Hydroxytetradecanoyl-[acyl-carrier protein] + NADP+ <=> 3-Oxotetradecanoyl-[acp] + NADPH + H+ (R04566, EC 1.1.1.100). Catalysed by 3-oxoacyl-[acyl-carrier protein] reductase: fabG.
(23) (3R)-3-Hydroxytetradecanoyl-[acyl-carrier protein] <=> trans-Tetradec-2-enoyl-[acp]. (3R)-3-Hydroxytetradecanoyl-[acyl-carrier protein] <=> trans-Tetradec-2-enoyl-[acp] + H2O (R04568, EC 4.2.1.59). Catalysed by 3-hydroxyacyl-[acyl-carrier-protein] dehydratase: fabZ.
(24) trans-Tetradec-2-enoyl-[acp] <=> Tetradecanoyl-[acp]. Tetradecanoyl-[acp] + NAD+ <=> trans-Tetradec-2-enoyl-[acp] + NADH + H+ (R04966, EC 1.3.1.9). Catalysed by enoyl-[acyl-carrier protein] reductase I: fabI. Alternatively: Tetradecanoyl-[acp] + NADP+ <=> trans-Tetradec-2-enoyl-[acp] + NADPH + H+ (R04967, EC 1.3.1.10). Catalysed by enoyl-[acyl-carrier protein] reductase I: fabI.
(25) Tetradecanoyl-[acp] + Malonyl-[acyl-carrier protein] <=> 3-Oxohexadecanoyl-[acp]. Tetradecanoyl-[acp] + Malonyl-[acyl-carrier protein] <=> 3-Oxohexadecanoyl-[acp] + CO2 + Acyl-carrier protein (R04968, EC 2.3.1.179). Catalysed by 3-oxoacyl-[acyl-carrier-protein] synthase II: fabF.
(26) 3-Oxohexadecanoyl-[acp] <=> (3R)-3-Hydroxypalmitoyl-[acyl-carrier protein]. (3R)-3-Hydroxypalmitoyl-[acyl-carrier protein] + NADP+ <=> 3-Oxohexadecanoyl-[acp] + NADPH + H+ (R04543, EC 1.1.1.100). Catalysed by 3-oxoacyl-[acyl-carrier protein] reductase: fabG.
(27) (3R)-3-Hydroxypalmitoyl-[acyl-carrier protein] <=> trans-Hexadec-2-enoyl-[acp]. (3R)-3-Hydroxypalmitoyl-[acyl-carrier protein] <=> trans-Hexadec-2-enoyl-[acp] + H2O (R04544, EC 4.2.1.59). Catalysed by 3-hydroxyacyl-[acyl-carrier-protein] dehydratase: fabZ.
(28) trans-Hexadec-2-enoyl-[acp] <=> Hexadecanoyl-[acp]. Hexadecanoyl-[acp] + NAD+ <=> trans-Hexadec-2-enoyl-[acp] + NADH + H+ (R04969, EC 1.3.1.9). Catalysed by enoyl-[acyl-carrier protein] reductase I: fabI. Alternatively: Hexadecanoyl-[acp] + NADP+ <=> trans-Hexadec-2-enoyl-[acp] + NADPH + H+ (R04970, EC 1.3.1.10). Catalysed by enoyl-[acyl-carrier protein] reductase I: fabI.

## De novo purine biosynthesis, PRPP + glutamine => IMP (module M00048, complete in this genome)
(1) 5-Phospho-alpha-D-ribose 1-diphosphate + L-Glutamine <=> 5-Phosphoribosylamine. 5-Phosphoribosylamine + Diphosphate + L-Glutamate <=> L-Glutamine + 5-Phospho-alpha-D-ribose 1-diphosphate + H2O (R01072, EC 2.4.2.14). Catalysed by amidophosphoribosyltransferase: purF (WJT74_01685).
(2) 5-Phosphoribosylamine <=> 5'-Phosphoribosylglycinamide. ATP + 5-Phosphoribosylamine + Glycine <=> ADP + Orthophosphate + 5'-Phosphoribosylglycinamide (R04144, EC 6.3.4.13). Catalysed by phosphoribosylamine---glycine ligase: purD (WJT74_09740).
(3) 5'-Phosphoribosylglycinamide <=> 5'-Phosphoribosyl-N-formylglycinamide. 10-Formyltetrahydrofolate + 5'-Phosphoribosylglycinamide <=> Tetrahydrofolate + 5'-Phosphoribosyl-N-formylglycinamide (R04325, EC 2.1.2.2). Catalysed by phosphoribosylglycinamide formyltransferase 1: purN (WJT74_03910).
(4) 5'-Phosphoribosyl-N-formylglycinamide <=> 2-(Formamido)-N1-(5'-phosphoribosyl)acetamidine. ATP + 5'-Phosphoribosyl-N-formylglycinamide + L-Glutamine + H2O <=> ADP + Orthophosphate + 2-(Formamido)-N1-(5'-phosphoribosyl)acetamidine + L-Glutamate (R04463, EC 6.3.5.3). Catalysed by phosphoribosylformylglycinamidine synthase subunit PurS: purS (WJT74_07830); phosphoribosylformylglycinamidine synthase subunit PurQ / glutaminase: purQ (WJT74_07835); phosphoribosylformylglycinamidine synthase subunit PurL: purL (WJT74_08535).
(5) 2-(Formamido)-N1-(5'-phosphoribosyl)acetamidine <=> Aminoimidazole ribotide. ATP + 2-(Formamido)-N1-(5'-phosphoribosyl)acetamidine <=> ADP + Orthophosphate + Aminoimidazole ribotide (R04208, EC 6.3.3.1). Catalysed by phosphoribosylformylglycinamidine cyclo-ligase: purM (WJT74_03915).
(6) Aminoimidazole ribotide <=> 5-Carboxyamino-1-(5-phospho-D-ribosyl)imidazole. Reaction R07404.
(7) 5-Carboxyamino-1-(5-phospho-D-ribosyl)imidazole <=> 1-(5-Phospho-D-ribosyl)-5-amino-4-imidazolecarboxylate (R07405, EC 5.4.99.18). Catalysed by 5-(carboxyamino)imidazole ribonucleotide mutase: purE (WJT74_11920).
(8) 1-(5-Phospho-D-ribosyl)-5-amino-4-imidazolecarboxylate <=> 1-(5'-Phosphoribosyl)-5-amino-4-(N-succinocarboxamide)-imidazole. ATP + 1-(5-Phospho-D-ribosyl)-5-amino-4-imidazolecarboxylate + L-Aspartate <=> ADP + Orthophosphate + 1-(5'-Phosphoribosyl)-5-amino-4-(N-succinocarboxamide)-imidazole (R04591, EC 6.3.2.6). Catalysed by phosphoribosylaminoimidazole-succinocarboxamide synthase: purC (WJT74_02190).
(9) 1-(5'-Phosphoribosyl)-5-amino-4-(N-succinocarboxamide)-imidazole <=> 1-(5'-Phosphoribosyl)-5-amino-4-imidazolecarboxamide. 1-(5'-Phosphoribosyl)-5-amino-4-(N-succinocarboxamide)-imidazole <=> Fumarate + 1-(5'-Phosphoribosyl)-5-amino-4-imidazolecarboxamide (R04559, EC 4.3.2.2). Catalysed by adenylosuccinate lyase: purB (WJT74_06745).
(10) 1-(5'-Phosphoribosyl)-5-amino-4-imidazolecarboxamide <=> 1-(5'-Phosphoribosyl)-5-formamido-4-imidazolecarboxamide. 10-Formyltetrahydrofolate + 1-(5'-Phosphoribosyl)-5-amino-4-imidazolecarboxamide <=> Tetrahydrofolate + 1-(5'-Phosphoribosyl)-5-formamido-4-imidazolecarboxamide (R04560, EC 2.1.2.3). Catalysed by phosphoribosylaminoimidazolecarboxamide formyltransferase / IMP cyclohydrolase: purH (WJT74_10995).
(11) 1-(5'-Phosphoribosyl)-5-formamido-4-imidazolecarboxamide <=> IMP. IMP + H2O <=> 1-(5'-Phosphoribosyl)-5-formamido-4-imidazolecarboxamide (R01127, EC 3.5.4.10). Catalysed by phosphoribosylaminoimidazolecarboxamide formyltransferase / IMP cyclohydrolase: purH.

## Lysine biosynthesis, succinyl-DAP pathway, aspartate => lysine (module M00016, complete in this genome)
(1) L-Aspartate <=> 4-Phospho-L-aspartate. Reaction R00480.
(2) 4-Phospho-L-aspartate <=> L-Aspartate 4-semialdehyde. Reaction R02291.
(3) L-Aspartate 4-semialdehyde <=> (2S,4S)-4-Hydroxy-2,3,4,5-tetrahydrodipicolinate. L-Aspartate 4-semialdehyde + Pyruvate <=> (2S,4S)-4-Hydroxy-2,3,4,5-tetrahydrodipicolinate + H2O (R10147, EC 4.3.3.7). Catalysed by 4-hydroxy-tetrahydrodipicolinate synthase: dapA (WJT74_03975).
(4) (2S,4S)-4-Hydroxy-2,3,4,5-tetrahydrodipicolinate <=> 2,3,4,5-Tetrahydrodipicolinate. 2,3,4,5-Tetrahydrodipicolinate + NAD+ + H2O <=> (2S,4S)-4-Hydroxy-2,3,4,5-tetrahydrodipicolinate + NADH + H+ (R04198, EC 1.17.1.8). Catalysed by 4-hydroxy-tetrahydrodipicolinate reductase: dapB (WJT74_02555). Alternatively: 2,3,4,5-Tetrahydrodipicolinate + NADP+ + H2O <=> (2S,4S)-4-Hydroxy-2,3,4,5-tetrahydrodipicolinate + NADPH + H+ (R04199, EC 1.17.1.8). Catalysed by 4-hydroxy-tetrahydrodipicolinate reductase: dapB.
(5) 2,3,4,5-Tetrahydrodipicolinate <=> N-Succinyl-2-L-amino-6-oxoheptanedioate. Succinyl-CoA + 2,3,4,5-Tetrahydrodipicolinate + H2O <=> CoA + N-Succinyl-2-L-amino-6-oxoheptanedioate (R04365, EC 2.3.1.117). Catalysed by 2,3,4,5-tetrahydropyridine-2,6-dicarboxylate N-succinyltransferase: dapD (WJT74_10230).
(6) N-Succinyl-2-L-amino-6-oxoheptanedioate <=> N-Succinyl-LL-2,6-diaminoheptanedioate. N-Succinyl-LL-2,6-diaminoheptanedioate + 2-Oxoglutarate <=> N-Succinyl-2-L-amino-6-oxoheptanedioate + L-Glutamate (R04475, EC 2.6.1.17). Catalysed by acetylornithine/N-succinyldiaminopimelate aminotransferase: WJT74_02815.
(7) N-Succinyl-LL-2,6-diaminoheptanedioate <=> LL-2,6-Diaminoheptanedioate. N-Succinyl-LL-2,6-diaminoheptanedioate + H2O <=> Succinate + LL-2,6-Diaminoheptanedioate (R02734, EC 3.5.1.18). Catalysed by succinyl-diaminopimelate desuccinylase: dapE (WJT74_03385).
(8) LL-2,6-Diaminoheptanedioate <=> meso-2,6-Diaminoheptanedioate (R02735, EC 5.1.1.7). Catalysed by diaminopimelate epimerase: dapF (WJT74_04175).
(9) meso-2,6-Diaminoheptanedioate <=> L-Lysine. Reaction R00451.

## UDP-MurNAc biosynthesis, Fru-6P => UDP-MurNAc (module M00995, complete in this genome)
(1) D-Fructose 6-phosphate <=> D-Glucosamine 6-phosphate. L-Glutamine + D-Fructose 6-phosphate <=> L-Glutamate + D-Glucosamine 6-phosphate (R00768, EC 2.6.1.16). Catalysed by glutamine---fructose-6-phosphate transaminase (isomerizing): glmS (WJT74_02530).
(2) D-Glucosamine 6-phosphate <=> alpha-D-Glucosamine 1-phosphate. alpha-D-Glucosamine 1-phosphate <=> D-Glucosamine 6-phosphate (R02060, EC 5.4.2.10). Catalysed by phosphoglucosamine mutase: glmM (WJT74_05795).
(3) alpha-D-Glucosamine 1-phosphate <=> N-Acetyl-alpha-D-glucosamine 1-phosphate. Acetyl-CoA + alpha-D-Glucosamine 1-phosphate <=> CoA + N-Acetyl-alpha-D-glucosamine 1-phosphate (R05332, EC 2.3.1.157). Catalysed by bifunctional UDP-N-acetylglucosamine pyrophosphorylase / glucosamine-1-phosphate N-acetyltransferase: glmU (WJT74_02520).
(4) N-Acetyl-alpha-D-glucosamine 1-phosphate <=> UDP-N-acetyl-alpha-D-glucosamine. UTP + N-Acetyl-alpha-D-glucosamine 1-phosphate <=> Diphosphate + UDP-N-acetyl-alpha-D-glucosamine (R00416, EC 2.7.7.23). Catalysed by bifunctional UDP-N-acetylglucosamine pyrophosphorylase / glucosamine-1-phosphate N-acetyltransferase: glmU.
(5) UDP-N-acetyl-alpha-D-glucosamine <=> UDP-N-acetyl-3-(1-carboxyvinyl)-D-glucosamine. Phosphoenolpyruvate + UDP-N-acetyl-alpha-D-glucosamine <=> UDP-N-acetyl-3-(1-carboxyvinyl)-D-glucosamine + Orthophosphate (R00660, EC 2.5.1.7). Catalysed by UDP-N-acetylglucosamine 1-carboxyvinyltransferase: murA (WJT74_00490).
(6) UDP-N-acetyl-3-(1-carboxyvinyl)-D-glucosamine <=> UDP-N-acetylmuramate. UDP-N-acetylmuramate + NAD+ <=> UDP-N-acetyl-3-(1-carboxyvinyl)-D-glucosamine + NADH + H+ (R03191, EC 1.3.1.98). Catalysed by UDP-N-acetylmuramate dehydrogenase: murB (WJT74_08460). Alternatively: UDP-N-acetylmuramate + NADP+ <=> UDP-N-acetyl-3-(1-carboxyvinyl)-D-glucosamine + NADPH + H+ (R03192, EC 1.3.1.98). Catalysed by UDP-N-acetylmuramate dehydrogenase: murB.

## Citrate cycle, second carbon oxidation, 2-oxoglutarate => oxaloacetate (module M00011, complete in this genome)
(1) 2-Oxoglutarate + Enzyme N6-(lipoyl)lysine => [Dihydrolipoyllysine-residue succinyltransferase] S-succinyldihydrolipoyllysine. Reaction R00621 then R03316 or R01700.
(2) [Dihydrolipoyllysine-residue succinyltransferase] S-succinyldihydrolipoyllysine => Succinyl-CoA + Enzyme N6-(dihydrolipoyl)lysine. Reaction R02570.
(3) Enzyme N6-(dihydrolipoyl)lysine <=> Enzyme N6-(lipoyl)lysine. Enzyme N6-(dihydrolipoyl)lysine + NAD+ <=> Enzyme N6-(lipoyl)lysine + NADH + H+ (R07618, EC 1.8.1.4). Catalysed by dihydrolipoyl dehydrogenase: lpdA (WJT74_08135), lpdA (WJT74_08280).
* Alternative to steps 1-2: 2-Oxoglutarate <=> Succinyl-CoA. 2 Reduced ferredoxin + Succinyl-CoA + CO2 + 2 H+ <=> 2 Oxidized ferredoxin + 2-Oxoglutarate + CoA (R01197, EC 1.2.7.11, 1.2.7.3). Catalysed by 2-oxoglutarate/2-oxoacid ferredoxin oxidoreductase subunit beta: WJT74_01655.
(4) Succinyl-CoA <=> Succinate. ATP + Succinate + CoA <=> ADP + Orthophosphate + Succinyl-CoA (R00405, EC 6.2.1.5). Catalysed by succinyl-CoA synthetase alpha subunit: sucD (WJT74_08305); succinyl-CoA synthetase beta subunit: sucC (WJT74_09995).
(5) Succinate <=> Fumarate. Quinone + Succinate <=> Hydroquinone + Fumarate (R02164, EC 1.3.5.1). Catalysed by succinate dehydrogenase flavoprotein subunit: sdhA (WJT74_09170); succinate dehydrogenase cytochrome b subunit: sdhC (WJT74_09180); succinate dehydrogenase membrane anchor subunit: sdhD (WJT74_09175).
(6) Fumarate <=> (S)-Malate. (S)-Malate <=> Fumarate + H2O (R01082, EC 4.2.1.2). Catalysed by fumarate hydratase, class II: fumC (WJT74_12115).
(7) (S)-Malate <=> Oxaloacetate. (S)-Malate + NAD+ <=> Oxaloacetate + NADH + H+ (R00342, EC 1.1.1.37). Catalysed by malate dehydrogenase: mdh (WJT74_08315).

## Gluconeogenesis, oxaloacetate => fructose-6P (module M00003, complete in this genome)
(1) Oxaloacetate <=> Phosphoenolpyruvate. Reaction R00431 or R00726 or R00341.
(2) Phosphoenolpyruvate <=> 2-Phospho-D-glycerate. 2-Phospho-D-glycerate <=> Phosphoenolpyruvate + H2O (R00658, EC 4.2.1.11). Catalysed by enolase 1/2/3: eno (WJT74_04500).
(3) 2-Phospho-D-glycerate <=> 3-Phospho-D-glycerate (R01518, EC 5.4.2.11). Catalysed by 2,3-bisphosphoglycerate-dependent phosphoglycerate mutase: gpmA (WJT74_11915).
(4) 3-Phospho-D-glycerate <=> 3-Phospho-D-glyceroyl phosphate. Reaction R01512.
(5) 3-Phospho-D-glyceroyl phosphate <=> D-Glyceraldehyde 3-phosphate. D-Glyceraldehyde 3-phosphate + Orthophosphate + NAD+ <=> 3-Phospho-D-glyceroyl phosphate + NADH + H+ (R01061, EC 1.2.1.12). Catalysed by glyceraldehyde 3-phosphate dehydrogenase (phosphorylating): gap (WJT74_03480).
(6) D-Glyceraldehyde 3-phosphate <=> Glycerone phosphate (R01015, EC 5.3.1.1). Catalysed by triosephosphate isomerase (TIM): tpiA (WJT74_03705).
(7) Glycerone phosphate + D-Glyceraldehyde 3-phosphate <=> D-Fructose 1,6-bisphosphate. D-Fructose 1,6-bisphosphate <=> Glycerone phosphate + D-Glyceraldehyde 3-phosphate (R01068, EC 4.1.2.13). Catalysed by fructose-bisphosphate aldolase, class I: WJT74_03500.
(8) D-Fructose 1,6-bisphosphate <=> D-Fructose 6-phosphate. D-Fructose 1,6-bisphosphate + H2O <=> D-Fructose 6-phosphate + Orthophosphate (R00762, EC 3.1.3.11). Catalysed by fructose-1,6-bisphosphatase II / sedoheptulose-1,7-bisphosphatase: glpX (WJT74_00410).

## Guanine ribonucleotide biosynthesis, IMP => GDP,GTP (module M00050, complete in this genome)
(1) IMP <=> Xanthosine 5'-phosphate. IMP + NAD+ + H2O <=> Xanthosine 5'-phosphate + NADH + H+ (R01130, EC 1.1.1.205). Catalysed by IMP dehydrogenase: guaB (WJT74_03855).
(2) Xanthosine 5'-phosphate <=> GMP. ATP + Xanthosine 5'-phosphate + Ammonia <=> AMP + Diphosphate + GMP (R01230, EC 6.3.5.2). Catalysed by GMP synthase (glutamine-hydrolysing): guaA (WJT74_08640). Alternatively: ATP + Xanthosine 5'-phosphate + L-Glutamine + H2O <=> AMP + Diphosphate + GMP + L-Glutamate (R01231, EC 6.3.5.2). Catalysed by GMP synthase (glutamine-hydrolysing): guaA.
(3) GMP <=> GDP. ATP + GMP <=> ADP + GDP (R00332, EC 2.7.4.8). Catalysed by guanylate kinase: gmk (WJT74_00475).
(4) GDP <=> GTP. ATP + GDP <=> ADP + GTP (R00330, EC 2.7.4.6). Catalysed by nucleoside-diphosphate kinase: ndk (WJT74_03900).

## Pyrimidine ribonucleotide biosynthesis, UMP => UDP/UTP,CDP/CTP (module M00052, complete in this genome)
(1) UMP <=> UDP. ATP + UMP <=> ADP + UDP (R00158, EC 2.7.4.22). Catalysed by uridylate kinase: pyrH (WJT74_04955).
(2) UDP <=> UTP. ATP + UDP <=> ADP + UTP (R00156, EC 2.7.4.6). Catalysed by nucleoside-diphosphate kinase: ndk.
(3) UTP <=> CTP. ATP + UTP + Ammonia <=> ADP + Orthophosphate + CTP (R00571, EC 6.3.4.2). Catalysed by CTP synthase: WJT74_03720. Alternatively: ATP + UTP + L-Glutamine + H2O <=> ADP + Orthophosphate + CTP + L-Glutamate (R00573, EC 6.3.4.2). Catalysed by CTP synthase: WJT74_03720.
(4) CTP <=> CDP. ATP + CDP <=> ADP + CTP (R00570, EC 2.7.4.6). Catalysed by nucleoside-diphosphate kinase: ndk.

## Pentose phosphate pathway, non-oxidative phase, fructose-6P => ribose-5P (module M00007, complete in this genome)
(1) D-Fructose 6-phosphate + D-Glyceraldehyde 3-phosphate <=> D-Erythrose 4-phosphate + D-Xylulose 5-phosphate (R01067, EC 2.2.1.1). Catalysed by transketolase: tkt (WJT74_03475).
(2) D-Erythrose 4-phosphate + D-Fructose 6-phosphate <=> Sedoheptulose 7-phosphate + D-Glyceraldehyde 3-phosphate. Sedoheptulose 7-phosphate + D-Glyceraldehyde 3-phosphate <=> D-Erythrose 4-phosphate + D-Fructose 6-phosphate (R08575, EC 2.2.1.2). Catalysed by transaldolase: fsa (WJT74_02640).
(3) Sedoheptulose 7-phosphate + D-Glyceraldehyde 3-phosphate <=> D-Ribose 5-phosphate + D-Xylulose 5-phosphate (R01641, EC 2.2.1.1). Catalysed by transketolase: tkt.
(4) D-Xylulose 5-phosphate <=> D-Ribulose 5-phosphate. D-Ribulose 5-phosphate <=> D-Xylulose 5-phosphate (R01529, EC 5.1.3.1). Catalysed by ribulose-phosphate 3-epimerase: rpe (WJT74_10985).
(5) D-Ribulose 5-phosphate <=> D-Ribose 5-phosphate. D-Ribose 5-phosphate <=> D-Ribulose 5-phosphate (R01056, EC 5.3.1.6). Catalysed by ribose 5-phosphate isomerase B: rpiB (WJT74_03250).

## Shikimate pathway, phosphoenolpyruvate + erythrose-4P => chorismate (module M00022, complete in this genome)
(1) Phosphoenolpyruvate + D-Erythrose 4-phosphate <=> 2-Dehydro-3-deoxy-D-arabino-heptonate 7-phosphate. Phosphoenolpyruvate + D-Erythrose 4-phosphate + H2O <=> 2-Dehydro-3-deoxy-D-arabino-heptonate 7-phosphate + Orthophosphate (R01826, EC 2.5.1.54). Catalysed by 3-deoxy-7-phosphoheptulonate synthase: aroF (WJT74_10890).
(2) 2-Dehydro-3-deoxy-D-arabino-heptonate 7-phosphate <=> 3-Dehydroquinate. 2-Dehydro-3-deoxy-D-arabino-heptonate 7-phosphate <=> 3-Dehydroquinate + Orthophosphate (R03083, EC 4.2.3.4). Catalysed by 3-dehydroquinate synthase: aroB (WJT74_01750).
(3) 3-Dehydroquinate <=> 3-Dehydroshikimate. 3-Dehydroquinate <=> 3-Dehydroshikimate + H2O (R03084, EC 4.2.1.10). Catalysed by 3-dehydroquinate dehydratase II: aroQ (WJT74_07450).
(4) 3-Dehydroshikimate <=> Shikimate. Reaction R02413.
(5) Shikimate <=> Shikimate 3-phosphate. Reaction R02412.
(6) Shikimate 3-phosphate <=> 5-O-(1-Carboxyvinyl)-3-phosphoshikimate. Phosphoenolpyruvate + Shikimate 3-phosphate <=> Orthophosphate + 5-O-(1-Carboxyvinyl)-3-phosphoshikimate (R03460, EC 2.5.1.19). Catalysed by 3-phosphoshikimate 1-carboxyvinyltransferase: aroA (WJT74_11695).
(7) 5-O-(1-Carboxyvinyl)-3-phosphoshikimate <=> Chorismate. Reaction R01714.

## Entner-Doudoroff pathway, glucose-6P => glyceraldehyde-3P + pyruvate (module M00008, complete in this genome)
(1) beta-D-Glucose 6-phosphate <=> D-Glucono-1,5-lactone 6-phosphate. beta-D-Glucose 6-phosphate + NADP+ <=> D-Glucono-1,5-lactone 6-phosphate + NADPH + H+ (R02736, EC 1.1.1.363, 1.1.1.49). Catalysed by glucose-6-phosphate 1-dehydrogenase: zwf (WJT74_00790).
(2) D-Glucono-1,5-lactone 6-phosphate <=> 6-Phospho-D-gluconate. D-Glucono-1,5-lactone 6-phosphate + H2O <=> 6-Phospho-D-gluconate (R02035, EC 3.1.1.31). Catalysed by 6-phosphogluconolactonase: pgl (WJT74_00795).
(3) 6-Phospho-D-gluconate <=> 2-Dehydro-3-deoxy-6-phospho-D-gluconate. 6-Phospho-D-gluconate <=> 2-Dehydro-3-deoxy-6-phospho-D-gluconate + H2O (R02036, EC 4.2.1.12). Catalysed by phosphogluconate dehydratase: edd (WJT74_00800).
(4) 2-Dehydro-3-deoxy-6-phospho-D-gluconate <=> D-Glyceraldehyde 3-phosphate + Pyruvate (R05605, EC 4.1.2.14). Catalysed by 2-dehydro-3-deoxyphosphogluconate aldolase / (4S)-4-hydroxy-2-oxoglutarate aldolase: eda (WJT74_00810).

## Lipoic acid biosynthesis, plants and bacteria, octanoyl-ACP => dihydrolipoyl-E2/H (module M00881, complete in this genome)
(1) Octanoyl-[acp] <=> [Lipoyl-carrier protein E2]-N6-octanoyl-L-lysine. Octanoyl-[acp] + Lipoyl-carrier protein E2 <=> [Lipoyl-carrier protein E2]-N6-octanoyl-L-lysine + Acyl-carrier protein (R12427, EC 2.3.1.181). Catalysed by lipoyl(octanoyl) transferase: lipB (WJT74_02855).
(2) [Lipoyl-carrier protein E2]-N6-octanoyl-L-lysine <=> Enzyme N6-(dihydrolipoyl)lysine. [Lipoyl-carrier protein E2]-N6-octanoyl-L-lysine + [Fe-S] cluster scaffold protein carrying a [4Fe-4S]2+ cluster + 2 S-Adenosyl-L-methionine + 2 Reduced [2Fe-2S] ferredoxin + 8 H+ <=> Enzyme N6-(dihydrolipoyl)lysine + [Fe-S] cluster scaffold protein + 2 Hydrogen sulfide + 4 Fe2+ + 2 L-Methionine + 2 5'-Deoxyadenosine + 2 Oxidized [2Fe-2S] ferredoxin (R12423, EC 2.8.1.8). Catalysed by lipoyl synthase: lipA (WJT74_04740).
(3) From the substrate of step 1: Octanoyl-[acp] <=> [Glycine cleavage system H]-N6-octanoyl-L-lysine. Octanoyl-[acp] + Glycine cleavage system H <=> [Glycine cleavage system H]-N6-octanoyl-L-lysine + Acyl-carrier protein (R12428, EC 2.3.1.181). Catalysed by lipoyl(octanoyl) transferase: lipB.
(4) [Glycine cleavage system H]-N6-octanoyl-L-lysine <=> Dihydrolipoylprotein. [Glycine cleavage system H]-N6-octanoyl-L-lysine + [Fe-S] cluster scaffold protein carrying a [4Fe-4S]2+ cluster + 2 S-Adenosyl-L-methionine + 2 Reduced [2Fe-2S] ferredoxin + 8 H+ <=> Dihydrolipoylprotein + [Fe-S] cluster scaffold protein + 2 Hydrogen sulfide + 4 Fe2+ + 2 L-Methionine + 2 5'-Deoxyadenosine + 2 Oxidized [2Fe-2S] ferredoxin (R12424, EC 2.8.1.8). Catalysed by lipoyl synthase: lipA.

## Pyrimidine deoxyribonucleotide biosynthesis, UDP => dTTP (module M00938, complete in this genome)
(1) UDP <=> dUDP. Reaction R02018.
(2) dUDP <=> dUTP. ATP + dUDP <=> ADP + dUTP (R02331, EC 2.7.4.6). Catalysed by nucleoside-diphosphate kinase: ndk.
(3) dUTP <=> dUMP. dUTP + H2O <=> dUMP + Diphosphate (R02100, EC 3.6.1.23). Catalysed by dUTP diphosphatase: dut (WJT74_03295).
(4) dUMP <=> dTMP. Reaction R02101 or R06613.
(5) dTMP <=> dTDP. ATP + dTMP <=> ADP + dTDP (R02094, EC 2.7.4.9). Catalysed by dTMP kinase: tmk (WJT74_04820).
(6) dTDP <=> dTTP. ATP + dTDP <=> ADP + dTTP (R02093, EC 2.7.4.6). Catalysed by nucleoside-diphosphate kinase: ndk.

## Ornithine biosynthesis, glutamate => ornithine (module M00028, complete in this genome)
(1) L-Glutamate <=> N-Acetyl-L-glutamate. Reaction R00259.
(2) N-Acetyl-L-glutamate <=> N-Acetyl-L-glutamate 5-phosphate. ATP + N-Acetyl-L-glutamate <=> ADP + N-Acetyl-L-glutamate 5-phosphate (R02649, EC 2.7.2.8). Catalysed by acetylglutamate kinase: argB (WJT74_09920).
(3) N-Acetyl-L-glutamate 5-phosphate <=> N-Acetyl-L-glutamate 5-semialdehyde. N-Acetyl-L-glutamate 5-semialdehyde + Orthophosphate + NADP+ <=> N-Acetyl-L-glutamate 5-phosphate + NADPH + H+ (R03443, EC 1.2.1.38). Catalysed by N-acetyl-gamma-glutamyl-phosphate reductase: argC (WJT74_09930).
(4) N-Acetyl-L-glutamate 5-semialdehyde <=> N-Acetylornithine. N-Acetylornithine + 2-Oxoglutarate <=> N-Acetyl-L-glutamate 5-semialdehyde + L-Glutamate (R02283, EC 2.6.1.11). Catalysed by acetylornithine/N-succinyldiaminopimelate aminotransferase: WJT74_02815.
(5) N-Acetylornithine <=> L-Ornithine. Reaction R00669 or R02282.

## Citrate cycle, first carbon oxidation, oxaloacetate => 2-oxoglutarate (module M00010, complete in this genome)
(1) Oxaloacetate + Acetyl-CoA <=> Citrate. Reaction R00351.
(2) Citrate <=> Isocitrate. Citrate <=> cis-Aconitate + H2O (R01325, EC 4.2.1.3). Catalysed by aconitate hydratase A / 2-methylisocitrate dehydratase: acnA (WJT74_12125). Then: Isocitrate <=> cis-Aconitate + H2O (R01900, EC 4.2.1.3). Catalysed by aconitate hydratase A / 2-methylisocitrate dehydratase: acnA. Alternatively: Citrate <=> Isocitrate (R01324, EC 4.2.1.3). Catalysed by aconitate hydratase A / 2-methylisocitrate dehydratase: acnA.
(3) Isocitrate <=> 2-Oxoglutarate. Reaction R01899 then R00268 or R00267 or R00709.

## Adenine ribonucleotide biosynthesis, IMP => ADP,ATP (module M00049, complete in this genome)
(1) IMP <=> N6-(1,2-Dicarboxyethyl)-AMP. Reaction R01135.
(2) N6-(1,2-Dicarboxyethyl)-AMP <=> AMP. N6-(1,2-Dicarboxyethyl)-AMP <=> Fumarate + AMP (R01083, EC 4.3.2.2). Catalysed by adenylosuccinate lyase: purB.
(3) AMP => ADP. Reaction R00127 or R00333.
(4) ADP <=> ATP. ATP + NDP <=> ADP + Nucleoside triphosphate (R00331, EC 2.7.4.6). Catalysed by nucleoside-diphosphate kinase: ndk.

## Proline degradation, proline => glutamate (module M00970, complete in this genome)
(1) L-Proline <=> (S)-1-Pyrroline-5-carboxylate. L-Proline + Quinone <=> (S)-1-Pyrroline-5-carboxylate + Hydroquinone (R01253, EC 1.5.5.2). Catalysed by RHH-type transcriptional regulator, proline utilization regulon repressor / proline dehydrogenase / delta 1-pyrroline-5-carboxylate dehydrogenase: putA (WJT74_04330).
(2) (S)-1-Pyrroline-5-carboxylate <=> L-Glutamate 5-semialdehyde. L-Glutamate 5-semialdehyde <=> (S)-1-Pyrroline-5-carboxylate + H2O (R03314). Non-enzymatic.
(3) L-Glutamate 5-semialdehyde <=> L-Glutamate. L-Glutamate 5-semialdehyde + NADP+ + H2O <=> L-Glutamate + NADPH + H+ (R13148, EC 1.2.1.88). Catalysed by RHH-type transcriptional regulator, proline utilization regulon repressor / proline dehydrogenase / delta 1-pyrroline-5-carboxylate dehydrogenase: putA.

## Zeaxanthin biosynthesis, lycopene => beta-carotene => zeaxanthin (module M01045, complete in this genome)
(1) Lycopene <=> gamma-Carotene (R05341, EC 5.5.1.19). Catalysed by lycopene beta-cyclase: crtY (WJT74_00975).
(2) gamma-Carotene <=> beta-Carotene (R03824, EC 5.5.1.19). Catalysed by lycopene beta-cyclase: crtY.
(3) beta-Carotene => beta-Cryptoxanthin. Reaction R07558.
(4) beta-Cryptoxanthin => Zeaxanthin. Reaction R07559.

## Reductive pentose phosphate cycle (Calvin cycle) (module M00165, partly present)
(1) CO2 + D-Ribulose 1,5-bisphosphate <=> 3-Phospho-D-glycerate. Reaction R00024.
(2) 3-Phospho-D-glycerate <=> 3-Phospho-D-glyceroyl phosphate. Reaction R01512.
(3) 3-Phospho-D-glyceroyl phosphate <=> D-Glyceraldehyde 3-phosphate. Reaction R01061 (gap), as in step 5 of module M00003.
(4) D-Glyceraldehyde 3-phosphate <=> Glycerone phosphate. Reaction R01015 (tpiA), as in step 6 of module M00003.
(5) D-Glyceraldehyde 3-phosphate + Glycerone phosphate <=> D-Fructose 1,6-bisphosphate. Reaction R01068 (WJT74_03500), as in step 7 of module M00003.
(6) D-Fructose 1,6-bisphosphate <=> D-Fructose 6-phosphate. Reaction R00762 (glpX), as in step 8 of module M00003.
(7) D-Fructose 6-phosphate + D-Glyceraldehyde 3-phosphate <=> D-Erythrose 4-phosphate + D-Xylulose 5-phosphate. Reaction R01067 (tkt), as in step 1 of module M00007.
(8) D-Erythrose 4-phosphate + Glycerone phosphate <=> Sedoheptulose 1,7-bisphosphate. Sedoheptulose 1,7-bisphosphate <=> Glycerone phosphate + D-Erythrose 4-phosphate (R01829, EC 4.1.2.13). Catalysed by fructose-bisphosphate aldolase, class I: WJT74_03500.
(9) From the product of step 7: D-Erythrose 4-phosphate + D-Fructose 6-phosphate <=> Sedoheptulose 7-phosphate + D-Glyceraldehyde 3-phosphate. Reaction R08575 (fsa), as in step 2 of module M00007.
(10) From the product of step 8: Sedoheptulose 1,7-bisphosphate <=> Sedoheptulose 7-phosphate. Sedoheptulose 1,7-bisphosphate + H2O <=> Sedoheptulose 7-phosphate + Orthophosphate (R01845, EC 3.1.3.11, 3.1.3.37). Catalysed by fructose-1,6-bisphosphatase II / sedoheptulose-1,7-bisphosphatase: glpX.
(11) Sedoheptulose 7-phosphate + D-Glyceraldehyde 3-phosphate <=> D-Ribose 5-phosphate + D-Xylulose 5-phosphate. Reaction R01641 (tkt), as in step 3 of module M00007.
(12) D-Ribose 5-phosphate <=> D-Ribulose 5-phosphate. Reaction R01056 (rpiB), as in step 5 of module M00007.
(13) From the product of step 11: D-Xylulose 5-phosphate <=> D-Ribulose 5-phosphate. Reaction R01529 (rpe), as in step 4 of module M00007.
(14) D-Ribulose 5-phosphate <=> D-Ribulose 1,5-bisphosphate. Reaction R01523.

## Pentose phosphate pathway (Pentose phosphate cycle) (module M00004, partly present)
(1) beta-D-Glucose 6-phosphate <=> D-Glucono-1,5-lactone 6-phosphate. Reaction R02736 (zwf), as in step 1 of module M00008. Alternatively: beta-D-Glucose 6-phosphate + NAD+ <=> D-Glucono-1,5-lactone 6-phosphate + NADH + H+ (R10907, EC 1.1.1.363). Catalysed by glucose-6-phosphate 1-dehydrogenase: zwf.
(2) D-Glucono-1,5-lactone 6-phosphate <=> 6-Phospho-D-gluconate. Reaction R02035 (pgl), as in step 2 of module M00008.
(3) 6-Phospho-D-gluconate <=> D-Ribulose 5-phosphate. Reaction R01528 or R10221.
(4) D-Ribulose 5-phosphate <=> D-Xylulose 5-phosphate. Reaction R01529 (rpe), as in step 4 of module M00007.
(5) From the product of step 3: D-Ribulose 5-phosphate <=> D-Ribose 5-phosphate. Reaction R01056 (rpiB), as in step 5 of module M00007.
(6) D-Ribose 5-phosphate + D-Xylulose 5-phosphate <=> Sedoheptulose 7-phosphate + D-Glyceraldehyde 3-phosphate. Reaction R01641 (tkt), as in step 3 of module M00007.
(7) Sedoheptulose 7-phosphate + D-Glyceraldehyde 3-phosphate <=> D-Erythrose 4-phosphate + D-Fructose 6-phosphate. Reaction R08575 (fsa), as in step 2 of module M00007.
(8) D-Erythrose 4-phosphate + D-Xylulose 5-phosphate <=> D-Fructose 6-phosphate + D-Glyceraldehyde 3-phosphate. Reaction R01067 (tkt), as in step 1 of module M00007.
(9) D-Fructose 6-phosphate <=> alpha-D-Glucose 6-phosphate. alpha-D-Glucose 6-phosphate <=> D-Fructose 6-phosphate (R13199, EC 5.3.1.9). Catalysed by glucose-6-phosphate isomerase: pgi (WJT74_02590).
(10) alpha-D-Glucose 6-phosphate <=> beta-D-Glucose 6-phosphate (R02739, EC 5.3.1.9). Catalysed by glucose-6-phosphate isomerase: pgi.

## Histidine biosynthesis, PRPP => histidine (module M00026, partly present)
(1) 5-Phospho-alpha-D-ribose 1-diphosphate <=> 1-(5-Phospho-D-ribosyl)-ATP. 1-(5-Phospho-D-ribosyl)-ATP + Diphosphate <=> ATP + 5-Phospho-alpha-D-ribose 1-diphosphate (R01071, EC 2.4.2.17). Catalysed by ATP phosphoribosyltransferase: hisG (WJT74_10900).
(2) 1-(5-Phospho-D-ribosyl)-ATP <=> Phosphoribosyl-AMP. 1-(5-Phospho-D-ribosyl)-ATP + H2O <=> Phosphoribosyl-AMP + Diphosphate (R04035, EC 3.6.1.31). Catalysed by phosphoribosyl-AMP cyclohydrolase / phosphoribosyl-ATP pyrophosphohydrolase: hisIE (WJT74_10930).
